Thiamine metabolism in Streptococcus agalactiae MRI Z1 199
Subsystem of AGORA2 Streptococcus agalactiae MRI Z1 199, a genome-scale metabolic model of Streptococcus agalactiae MRI Z1 199, version 2.01. It holds 10 reactions and 17 genes.

1. tRNA uracil 4-sulfurtransferase (THII)
   Adenylyl-[ThiS protein] + S-sulfanylcysteine-[IscS protein] + NADPH ⇌ AMP + HS-[IscS protein] + NADP+ + Thiocarboxy-[ThiS protein]  (cytosol)
   Genes: 1154836.3.431_21.peg

2. thiazole phosphate synthesis (THZPSN)
   ATP + L-cysteine + 1-deoxy-D-xylulose 5-phosphate + L-tyrosine → 4-Hydroxy-benzyl alcohol + 4-Methyl-5-(2-phosphoethyl)-thiazole + L-alanine + AMP + CO2 + H2O + H+ + Diphosphate  (cytosol)
   Genes: unknown genes and (WP_000638895.1 or WP_000639602.1 or WP_000173346.1 or WP_000863499.1 or SAG0112_RS114175) and unknown genes

3. thiamine-phosphate diphosphorylase (TMPPP), EC 2.5.1.3
   2-Methyl-4-amino-5-hydroxymethylpyrimidine diphosphate + 4-Methyl-5-(2-phosphoethyl)-thiazole + H+ → Diphosphate + Thiamin monophosphate  (cytosol)
   Genes: SAG0112_RS111860

4. thiamine-phosphate kinase (TMPK), EC 2.7.4.16
   ATP + Thiamin monophosphate → ADP + Thiamine diphosphate  (cytosol)
   Genes: SAG0112_RS117945 or WP_000241520.1

5. Thiamine-phosphate diphosphorylase (TMPPP_1)
   2-Methyl-4-amino-5-hydroxymethylpyrimidine diphosphate + 4-Methyl-5-[2-(phosphonooxy)ethyl]-1,3-thiazole-2-carboxylate + 2 H+ ⇌ CO2 + Diphosphate + Thiamin monophosphate  (cytosol)
   Genes: 1154836.3.1778_5.peg

6. Thiamin Pyrophosphokinase (Ec 2.7.6.2) (TMDPK)
   ATP + Thiamin → AMP + H+ + Thiamine diphosphate  (cytosol)
   Genes: SAG0112_RS113675

7. thiaminase (TMN), EC 3.5.99.2
   H2O + Thiamin → 4-Amino-5-hydroxymethyl-2-methylpyrimidine + 4-Methyl-5-(2-hydroxyethyl)-thiazole + H+  (cytosol)
   Genes: SAG0112_RS112045 or WP_001263956.1

8. hydroxymethylpyrimidine kinase (ATP) (HMPK1), EC 2.7.1.49
   4-Amino-5-hydroxymethyl-2-methylpyrimidine + ATP → 4-Amino-2-methyl-5-phosphomethylpyrimidine + ADP + H+  (cytosol)
   Genes: SAG0112_RS111870

9. phosphomethylpyrimidine kinase (PMPK), EC 2.7.4.7
   4-Amino-2-methyl-5-phosphomethylpyrimidine + ATP → 2-Methyl-4-amino-5-hydroxymethylpyrimidine diphosphate + ADP  (cytosol)
   Genes: 1154836.3.1776_18.peg

10. hydroxyethylthiazole kinase (HETZK), EC 2.7.1.50
   4-Methyl-5-(2-hydroxyethyl)-thiazole + ATP → 4-Methyl-5-(2-phosphoethyl)-thiazole + ADP + H+  (cytosol)
   Genes: SAG0112_RS111865 or WP_000280427.1

Genes: SAG0112_RS111865, WP_000280427.1, SAG0112_RS111870, 1154836.3.1776_18.peg, 1154836.3.431_21.peg, WP_000638895.1, WP_000639602.1, WP_000173346.1, WP_000863499.1, SAG0112_RS114175, SAG0112_RS113675, SAG0112_RS112045, WP_001263956.1, SAG0112_RS117945, WP_000241520.1, SAG0112_RS111860, 1154836.3.1778_5.peg